8-amino-7-oxononanoate biosynthesis I in an organism or community that the file does not name
Subsystem of filtered-Reactions.tbl (DriesClose/Validation-PaRMMoSaHN), a genome-scale metabolic model of an organism or community that the file does not name. It holds 32 reactions and 5 genes.

1. Butyryl-[acyl-carrier protein]:malonyl-CoA C-acyltransferase(decarboxylating, oxoacyl- and enoyl-reducing) (rxn05322_c0), EC 2.3.1.86
   H+ + NADH + But-2-enoyl-[acyl-carrier protein] → NAD + Butyryl-ACP  (cytosol)
   Genes: KMAKEL_15470 or KMAKEL_19540
   KEGG R04429; MetaNetX MNXR108883

2. butyryl-[acyl-carrier protein]:malonyl-[acyl-carrier-protein] C-acyltransferase (decarboxylating) (rxn05346_c0), EC 2.3.1.179, 2.3.1.41
   H+ + Butyryl-ACP + Malonyl-acyl-carrierprotein- → CO2 + 3-Oxohexanoyl-[acp] + ACP  (cytosol)
   Genes: KMAKEL_15470 or KMAKEL_15480 or KMAKEL_19540 or KMAKEL_19550 or KMAKEL_19555
   KEGG R04952; MetaNetX MNXR109245

3. Tetradecanoyl-[acyl-carrier protein]:malonyl-CoA C-acyltransferase(decarboxylating, oxoacyl- and enoyl-reducing) (rxn05323_c0), EC 2.3.1.86
   H+ + NADH + (2E)-Tetradecenoyl-[acp] → NAD + Myristoyl-ACP  (cytosol)
   Genes: KMAKEL_15470 or KMAKEL_19540
   KEGG R04966; MetaNetX MNXR109255

4. Tetradecanoyl-[acyl-carrier protein]:malonyl-[acyl-carrier-protein] C-acyltransferase (decarboxylating) (rxn05344_c0), EC 2.3.1.179, 2.3.1.41
   H+ + Myristoyl-ACP + Malonyl-acyl-carrierprotein- → CO2 + 3-oxohexadecanoyl-acp + ACP  (cytosol)
   Genes: KMAKEL_15470 or KMAKEL_15480 or KMAKEL_19540 or KMAKEL_19550 or KMAKEL_19555
   KEGG R04968; MetaNetX MNXR109257

5. Dodecanoyl-[acyl-carrier protein]:malonyl-CoA C-acyltransferase(decarboxylating, oxoacyl- and enoyl-reducing) (rxn05324_c0), EC 2.3.1.86
   H+ + NADH + (2E)-Dodecenoyl-[acp] → NAD + Dodecanoyl-ACP  (cytosol)
   Genes: KMAKEL_15470 or KMAKEL_19540
   KEGG R04724; MetaNetX MNXR109080

6. dodecanoyl-[acyl-carrier-protein]:malonyl-[acyl-carrier-protein] C-acyltransferase (decarboxylating) (rxn05345_c0), EC 2.3.1.179, 2.3.1.41
   H+ + Dodecanoyl-ACP + Malonyl-acyl-carrierprotein- → CO2 + 3-oxotetradecanoyl-acp + ACP  (cytosol)
   Genes: KMAKEL_15470 or KMAKEL_15480 or KMAKEL_19540 or KMAKEL_19550 or KMAKEL_19555
   KEGG R04726; MetaNetX MNXR109082

7. Octanoyl-[acyl-carrier protein]:malonyl-CoA C-acyltransferase(decarboxylating, oxoacyl- and enoyl-reducing) (rxn05325_c0), EC 2.3.1.86
   H+ + NADH + (2E)-Octenoyl-[acp] → NAD + Octanoyl-ACP  (cytosol)
   Genes: KMAKEL_15470 or KMAKEL_19540
   KEGG R04958; MetaNetX MNXR109249

8. Octanoyl-[acyl-carrier protein]:malonyl-[acyl-carrier-protein] C-acyltransferase (decarboxylating) (rxn05343_c0), EC 2.3.1.179, 2.3.1.41
   H+ + Octanoyl-ACP + Malonyl-acyl-carrierprotein- → CO2 + 3-oxodecanoyl-acp + ACP  (cytosol)
   Genes: KMAKEL_15470 or KMAKEL_15480 or KMAKEL_19540 or KMAKEL_19550 or KMAKEL_19555
   KEGG R04960; MetaNetX MNXR109251

9. Hexanoyl-[acyl-carrier protein]:malonyl-CoA C-acyltransferase(decarboxylating, oxoacyl- and enoyl-reducing) (rxn05326_c0), EC 2.3.1.86
   H+ + NADH + (2E)-Hexenoyl-[acp] → NAD + Hexanoyl-ACP  (cytosol)
   Genes: KMAKEL_15470 or KMAKEL_19540
   KEGG R04955; MetaNetX MNXR109246

10. hexanoyl-[acyl-carrier protein]:malonyl-[acyl-carrier-protein] C-acyltransferase (decarboxylating) (rxn05350_c0), EC 2.3.1.179, 2.3.1.41
   H+ + Hexanoyl-ACP + Malonyl-acyl-carrierprotein- → CO2 + 3-oxooctanoyl-acp + ACP  (cytosol)
   Genes: KMAKEL_15470 or KMAKEL_15480 or KMAKEL_19540 or KMAKEL_19550 or KMAKEL_19555
   KEGG R04957; MetaNetX MNXR109248

11. Decanoyl-[acyl-carrier protein]:malonyl-CoA C-acyltransferase(decarboxylating, oxoacyl- and enoyl-reducing) (rxn05327_c0), EC 2.3.1.86
   H+ + NADH + (2E)-Decenoyl-[acp] → NAD + Decanoyl-ACP  (cytosol)
   Genes: KMAKEL_15470 or KMAKEL_19540
   KEGG R04961; MetaNetX MNXR109252

12. Decanoyl-[acyl-carrier protein]:malonyl-[acyl-carrier-protein] C-acyltransferase (decarboxylating) (rxn05348_c0), EC 2.3.1.179, 2.3.1.41
   H+ + Decanoyl-ACP + Malonyl-acyl-carrierprotein- → CO2 + 3-oxododecanoyl-acp + ACP  (cytosol)
   Genes: KMAKEL_15470 or KMAKEL_15480 or KMAKEL_19540 or KMAKEL_19550 or KMAKEL_19555
   KEGG R04963; MetaNetX MNXR109254

13. Hexadecanoyl-[acyl-carrier protein]:malonyl-CoA C-acyltransferase(decarboxylating, oxoacyl- and enoyl-reducing) (rxn05328_c0), EC 2.3.1.86
   H+ + NADH + (2E)-Hexadecenoyl-[acp] → NAD + hexadecanoyl-acp  (cytosol)
   Genes: KMAKEL_15470 or KMAKEL_19540
   KEGG R04969; MetaNetX MNXR109258

14. acyl-[acyl-carrier-protein]:NAD+ oxidoreductase (rxn05994_c0), EC 1.3.1.9
   H+ + NADH + trans-2,3-Dehydroacyl-[acyl-carrier protein] → NAD + Acyl-[acyl-carrier protein]  (cytosol)
   KEGG R01403; MetaNetX MNXR106970

15. rxn07579 (rxn07579_c0), EC 1.3.1.9
   H+ + NADH + (2E)-Octadecenoyl-[acp] → NAD + Stearoyl-[acyl-carrier protein]  (cytosol)
   KEGG R07765; MetaNetX MNXR111353

16. 3-oxoacyl-[acyl-carrier-protein] synthase (n-C12:1) (rxn07997_c0), EC 2.3.1.179, 2.3.1.41
   H+ + Malonyl-acyl-carrierprotein- + cis-dec-3-enoyl-[acyl-carrier protein] → CO2 + ACP + 3-oxo-cis-dodec-5-enoyl-[acyl-carrier protein]  (cytosol)
   Genes: KMAKEL_15480 or KMAKEL_19550 or KMAKEL_19555

17. enoyl-[acyl-carrier-protein] reductase (NADH) (n-C12:1) (rxn08386_c0), EC 1.3.1.9
   H+ + NADH + trans-3-cis-5-dodecenoyl-[acyl-carrier protein] ⇌ NAD + cis-dodec-5-enoyl-[acyl-carrier protein]  (cytosol)

18. 3-oxoacyl-[acyl-carrier-protein] synthase (n-C14:1) (rxn07998_c0), EC 2.3.1.179, 2.3.1.41
   H+ + Malonyl-acyl-carrierprotein- + cis-dodec-5-enoyl-[acyl-carrier protein] → CO2 + ACP + 3-oxo-cis-myristol-7-eoyl-[acyl-carrier protein]  (cytosol)
   Genes: KMAKEL_15480 or KMAKEL_19550 or KMAKEL_19555

19. enoyl-[acyl-carrier-protein] reductase (NADH) (n-C14:1) (rxn08390_c0), EC 1.3.1.9
   H+ + NADH + trans-3-cis-7-myristoleoyl-[acyl-carrier protein] ⇌ NAD + Tetradecenoyl-ACP  (cytosol)

20. 3-oxoacyl-[acyl-carrier-protein] synthase (n-C16:1) (rxn08000_c0), EC 2.3.1.179, 2.3.1.41
   H+ + Malonyl-acyl-carrierprotein- + Tetradecenoyl-ACP → CO2 + ACP + 3-oxo-cis-palm-9-eoyl-[acyl-carrier protein]  (cytosol)
   Genes: KMAKEL_15480 or KMAKEL_19550 or KMAKEL_19555

21. trans hexadecenoyl-[acp] reductase (rxn08392_c0), EC 1.3.1.9
   H+ + NADH + (2E)-Hexadecenoyl-[acp] → NAD + Palmitoyl-ACP  (cytosol)

22. 3-oxoacyl-[acyl-carrier-protein] synthase (n-C18:0) (rxn08001_c0), EC 2.3.1.179, 2.3.1.41
   H+ + Malonyl-acyl-carrierprotein- + Palmitoyl-ACP → CO2 + ACP + 3-Oxooctadecanoyl-[acyl-carrier protein]  (cytosol)
   Genes: KMAKEL_15480 or KMAKEL_19550 or KMAKEL_19555

23. enoyl-[acyl-carrier-protein] reductase (NADH) (n-C16:1) (rxn08394_c0), EC 1.3.1.9
   H+ + NADH + trans-3-cis-9-palmitoleoyl-[acyl-carrier protein] ⇌ NAD + Hexadecenoyl-ACP  (cytosol)

24. 3-oxoacyl-[acyl-carrier-protein] synthase (n-C18:1) (rxn08002_c0), EC 2.3.1.179, 2.3.1.41
   H+ + Malonyl-acyl-carrierprotein- + Hexadecenoyl-ACP → CO2 + ACP + 3-oxo-cis-vacc-11-enoyl-[acyl-carrier protein]  (cytosol)
   Genes: KMAKEL_15480 or KMAKEL_19550 or KMAKEL_19555

25. enoyl-[acyl-carrier-protein] reductase (NADH) (n-C18:1) (rxn08398_c0), EC 1.3.1.9
   H+ + NADH + trans-3-cis-11-vacceoyl-[acyl-carrier protein] ⇌ NAD + Octadecenoyl-ACP  (cytosol)

26. b-ketoacyl synthetase (Iso-C14:0) (rxn13667_c0), EC 2.3.1.179, 2.3.1.41
   12 H+ + 8 NADPH + 4 Malonyl-acyl-carrierprotein- + Iso-C6:0 ACP → 4 CO2 + 4 H2O + 8 NADP + 4 ACP + Iso-C14:0 ACP  (cytosol)
   Genes: KMAKEL_15480 or KMAKEL_19550 or KMAKEL_19555

27. b-ketoacyl synthetase (Iso-C15:0) (rxn13668_c0), EC 2.3.1.179, 2.3.1.41
   12 H+ + 8 NADPH + 4 Malonyl-acyl-carrierprotein- + Iso-C7:0 ACP → 4 CO2 + 4 H2O + 8 NADP + 4 ACP + iso-C15:0 ACP  (cytosol)
   Genes: KMAKEL_15480 or KMAKEL_19550 or KMAKEL_19555

28. b-ketoacyl synthetase (C15:0) (rxn13669_c0), EC 2.3.1.179, 2.3.1.41
   15 H+ + 10 NADPH + 5 Malonyl-acyl-carrierprotein- + Fatty Acid (n-C5:0 ACP) → 5 CO2 + 5 H2O + 10 NADP + 5 ACP + pentadecanoyl-ACP (n-C15:0ACP)  (cytosol)
   Genes: KMAKEL_15480 or KMAKEL_19550 or KMAKEL_19555

29. b-ketoacyl synthetase (Iso-C16:0) (rxn13671_c0), EC 2.3.1.179, 2.3.1.41
   15 H+ + 10 NADPH + 5 Malonyl-acyl-carrierprotein- + Iso-C6:0 ACP → 5 CO2 + 5 H2O + 10 NADP + 5 ACP + Iso-C16:0 ACP  (cytosol)
   Genes: KMAKEL_15480 or KMAKEL_19550 or KMAKEL_19555

30. b-ketoacyl synthetase (C17:0) (rxn13673_c0), EC 2.3.1.179, 2.3.1.41
   18 H+ + 12 NADPH + 6 Malonyl-acyl-carrierprotein- + Fatty Acid (n-C5:0 ACP) → 6 CO2 + 6 H2O + 12 NADP + 6 ACP + heptadecanoyl-ACP (n-C17:0ACP)  (cytosol)
   Genes: KMAKEL_15480 or KMAKEL_19550 or KMAKEL_19555

31. MALONYL-ACPDECARBOX-RXN (rxn27984_c0), EC 2.3.1.179, 2.3.1.41
   H+ + Malonyl-acyl-carrierprotein- → CO2 + Acetyl-ACP  (cytosol)
   Genes: KMAKEL_15480 or KMAKEL_19550 or KMAKEL_19555

32. Acyl-[acyl-carrier-protein]:malonyl-[acyl-carrier-protein] C-acyltransferase (decarboxylating) (rxn05347_c0), EC 2.3.1.179, 2.3.1.41
   H+ + Malonyl-acyl-carrierprotein- + Acetyl-ACP → CO2 + Acetoacetyl-ACP + ACP  (cytosol)
   Genes: KMAKEL_15470 or KMAKEL_15480 or KMAKEL_19540 or KMAKEL_19550 or KMAKEL_19555
   KEGG R04355; MetaNetX MNXR100912